Reactions with no subsystem in Homo sapiens (part 6 of 35)
Subsystem of MCF-7 (SysBioChalmers/EnzymeConstrained_humanModels), a genome-scale metabolic model of Homo sapiens. It holds 8118 reactions and 1753 genes.

1238. (No1) (HMR_3423No1)
   1.87688e-05 prot_P09110 [extracellular] + pmet_HMR_3423 [mitochondria] -> 10 acetyl-CoA [mitochondria] + 7 FADH2 [mitochondria] + 9 H+ [mitochondria] + 9 NADH [mitochondria]
   Genes: ACAA1

1239. (No1) (HMR_3424No1)
   1.87688e-05 prot_P09110 [extracellular] + pmet_HMR_3424 [mitochondria] -> 11 acetyl-CoA [mitochondria] + 8 FADH2 [mitochondria] + 10 H+ [mitochondria] + 10 NADH [mitochondria]
   Genes: ACAA1

1240. (No1) (HMR_3425No1)
   1.87688e-05 prot_P09110 [extracellular] + pmet_HMR_3425 [mitochondria] -> 11 acetyl-CoA [mitochondria] + 7 FADH2 [mitochondria] + 10 H+ [mitochondria] + 10 NADH [mitochondria]
   Genes: ACAA1

1241. (No1) (HMR_3426No1)
   1.87688e-05 prot_P09110 [extracellular] + pmet_HMR_3426 [mitochondria] -> 9 acetyl-CoA [mitochondria] + 5 FADH2 [mitochondria] + 8 H+ [mitochondria] + 8 NADH [mitochondria]
   Genes: ACAA1

1242. (No1) (HMR_9719No1)
   1.87688e-05 prot_P09110 [extracellular] + pmet_HMR_9719 [mitochondria] -> 9 acetyl-CoA [mitochondria] + 4 FADH2 [mitochondria] + 8 H+ [mitochondria] + 8 NADH [mitochondria]
   Genes: ACAA1

1243. (No1) (HMR_3427No1)
   1.87688e-05 prot_P09110 [extracellular] + pmet_HMR_3427 [mitochondria] -> 10 acetyl-CoA [mitochondria] + 5 FADH2 [mitochondria] + 9 H+ [mitochondria] + 9 NADH [mitochondria]
   Genes: ACAA1

1244. (No1) (HMR_3428No1)
   1.87688e-05 prot_P09110 [extracellular] + pmet_HMR_3428 [mitochondria] -> 10 acetyl-CoA [mitochondria] + 4 FADH2 [mitochondria] + 9 H+ [mitochondria] + 9 NADH [mitochondria]
   Genes: ACAA1

1245. (No1) (HMR_3429No1)
   1.87688e-05 prot_P09110 [extracellular] + pmet_HMR_3429 [mitochondria] -> 11 acetyl-CoA [mitochondria] + 5 FADH2 [mitochondria] + 10 H+ [mitochondria] + 10 NADH [mitochondria]
   Genes: ACAA1

1246. (No1) (HMR_3430No1)
   1.87688e-05 prot_P09110 [extracellular] + pmet_HMR_3430 [mitochondria] -> 11 acetyl-CoA [mitochondria] + 4 FADH2 [mitochondria] + 10 H+ [mitochondria] + 10 NADH [mitochondria]
   Genes: ACAA1

1247. (No1) (HMR_3431No1)
   1.87688e-05 prot_P09110 [extracellular] + pmet_HMR_3431 [mitochondria] -> 10 acetyl-CoA [mitochondria] + 6 FADH2 [mitochondria] + 9 H+ [mitochondria] + 9 NADH [mitochondria]
   Genes: ACAA1

1248. (No1) (HMR_3432No1)
   1.87688e-05 prot_P09110 [extracellular] + pmet_HMR_3432 [mitochondria] -> 11 acetyl-CoA [mitochondria] + 7 FADH2 [mitochondria] + 10 H+ [mitochondria] + 10 NADH [mitochondria]
   Genes: ACAA1

1249. draw_prot_P09417
   25.7893 prot_pool -> prot_P09417  (extracellular)
   Genes: QDPR

1250. draw_prot_P09467
   36.8421 prot_pool -> prot_P09467  (extracellular)
   Genes: FBP1

1251. (No2) (HMR_4377No2)
   pmet_HMR_4377 [cytosol] + 1.18203e-05 prot_P09467 [extracellular] -> fructose-6-phosphate [cytosol] + Pi [cytosol]
   Genes: FBP1

1252. draw_prot_P09622
   54.1766 prot_pool -> prot_P09622  (extracellular)
   Genes: DLD

1253. (No1) (HMR_4137No1)
   pmet_HMR_4137 [mitochondria] + 4.83933e-07 prot_P09622 [extracellular] -> acetyl-CoA [mitochondria] + CO2 [mitochondria] + H+ [mitochondria] + NADH [mitochondria]
   Genes: DLD

1254. (No1) (HMR_6409No1)
   4.28009e-07 prot_P09622 [extracellular] + pmet_HMR_6409 [mitochondria] -> dihydrolipoamide [mitochondria] + NAD+ [mitochondria]
   Genes: DLD

1255. (No1) (HMR_8433No1)
   4.28009e-07 prot_P09622 [extracellular] + pmet_HMR_8433 [mitochondria] -> CO2 [mitochondria] + S-aminomethyldihydrolipoamide [mitochondria]
   Genes: DLD

1256. (No1) (HMR_8434No1)
   3.08985e-07 prot_P09622 [extracellular] + pmet_HMR_8434 [mitochondria] -> 5,10-methylene-THF [mitochondria] + dihydrolipoamide [mitochondria] + NH3 [mitochondria]
   Genes: DLD

1257. (No1) (HMR_8435No1)
   3.08985e-07 prot_P09622 [extracellular] + pmet_HMR_8435 [mitochondria] -> CO2 [mitochondria] + S-aminomethyldihydrolipoylprotein [mitochondria]
   Genes: DLD

1258. (No1) (HMR_8436No1)
   3.08985e-07 prot_P09622 [extracellular] + pmet_HMR_8436 [mitochondria] -> 5,10-methylene-THF [mitochondria] + dihydrolipoylprotein [mitochondria] + NH3 [mitochondria]
   Genes: DLD

1259. (No1) (HMR_8437No1)
   8.16993e-07 prot_P09622 [extracellular] + pmet_HMR_8437 [mitochondria] -> dihydrolipoylprotein [mitochondria] + NAD+ [mitochondria]
   Genes: DLD

1260. (No1) (HMR_4239No1)
   4.83933e-07 prot_P09622 [extracellular] + pmet_HMR_4239 [mitochondria] -> CO2 [mitochondria] + glutaryl-CoA [mitochondria] + H+ [mitochondria] + NADH [mitochondria]
   Genes: DLD

1261. (No1) (HMR_5297No1)
   4.83933e-07 prot_P09622 [extracellular] + pmet_HMR_5297 [mitochondria] -> CO2 [mitochondria] + H+ [mitochondria] + NADH [mitochondria] + succinyl-CoA [mitochondria]
   Genes: DLD

1262. (No1) (HMR_3923No1)
   4.83933e-07 prot_P09622 [extracellular] + pmet_HMR_3923 [mitochondria] -> 5,10-methylene-THF [mitochondria] + CO2 [mitochondria] + H+ [mitochondria] + NADH [mitochondria] + NH3 [mitochondria]
   Genes: DLD

1263. (reversible) (No1) (HMR_6409_REVNo1)
   3.08985e-07 prot_P09622 [extracellular] + pmet_HMR_6409_REV [mitochondria] -> H+ [mitochondria] + lipoamide [mitochondria] + NADH [mitochondria]
   Genes: DLD

1264. (reversible) (No1) (HMR_8437_REVNo1)
   4.83933e-07 prot_P09622 [extracellular] + pmet_HMR_8437_REV [mitochondria] -> H+ [mitochondria] + lipoylprotein [mitochondria] + NADH [mitochondria]
   Genes: DLD

1265. draw_prot_P09669
   8.78138 prot_pool -> prot_P09669  (extracellular)
   Genes: COX6C

1266. (No10) (HMR_6914No10)
   pmet_HMR_6914 [mitochondria] + 9.25926e-05 prot_P09669 [extracellular] -> 4 ferricytochrome C [mitochondria] + 4 H+ [cytosol] + 2 H2O [mitochondria]
   Genes: COX6C

1267. draw_prot_P09884
   165.911 prot_pool -> prot_P09884  (extracellular)
   Genes: POLA1

1268. (No9) (HMR_7160No9)
   pmet_HMR_7160 [cytosol] + 0.00677507 prot_P09884 [extracellular] -> DNA [cytosol] + PPi [cytosol]
   Genes: POLA1

1269. draw_prot_P09917
   77.9824 prot_pool -> prot_P09917  (extracellular)
   Genes: ALOX5

1270. draw_prot_P09923
   56.8117 prot_pool -> prot_P09923  (extracellular)
   Genes: ALPI

1271. (No4) (HMR_4390No4)
   pmet_HMR_4390 + 2.86074e-07 prot_P09923 -> glycerone + Pi  (extracellular)
   Genes: ALPI

1272. (reversible) (No4) (HMR_4390_REVNo4)
   2.86074e-07 prot_P09923 + pmet_HMR_4390_REV -> DHAP + H2O  (extracellular)
   Genes: ALPI

1273. draw_prot_P09960
   69.2845 prot_pool -> prot_P09960  (extracellular)
   Genes: LTA4H

1274. (No1) (HMR_1080No1)
   pmet_HMR_1080 [cytosol] + 0.000133547 prot_P09960 [extracellular] -> leukotriene B4 [cytosol]
   Genes: LTA4H

1275. draw_prot_P09972
   39.4555 prot_pool -> prot_P09972  (extracellular)
   Genes: ALDOC

1276. (No1) (HMR_4355No1)
   pmet_HMR_4355 [cytosol] + 4.65289e-06 prot_P09972 [extracellular] -> sedoheptulose-1,7-bisphosphate [cytosol]
   Genes: ALDOC

1277. (No1) (HMR_4375No1)
   4.65289e-06 prot_P09972 [extracellular] + pmet_HMR_4375 [cytosol] -> fructose-1,6-bisphosphate [cytosol]
   Genes: ALDOC

1278. (No1) (HMR_8762No1)
   4.65289e-06 prot_P09972 [extracellular] + pmet_HMR_8762 [cytosol] -> DHAP [cytosol] + glyceraldehyde [cytosol]
   Genes: ALDOC

1279. (No1) (HMR_8773No1)
   4.65289e-06 prot_P09972 [extracellular] + pmet_HMR_8773 [cytosol] -> DHAP [cytosol] + glycolaldehyde [cytosol]
   Genes: ALDOC

1280. (reversible) (No1) (HMR_4375_REVNo1)
   4.65289e-06 prot_P09972 [extracellular] + pmet_HMR_4375_REV [cytosol] -> DHAP [cytosol] + GAP [cytosol]
   Genes: ALDOC

1281. (reversible) (No1) (HMR_8762_REVNo1)
   4.65289e-06 prot_P09972 [extracellular] + pmet_HMR_8762_REV [cytosol] -> D-tagatose-6-phosphate [cytosol]
   Genes: ALDOC

1282. (reversible) (No1) (HMR_8773_REVNo1)
   4.65289e-06 prot_P09972 [extracellular] + pmet_HMR_8773_REV [cytosol] -> D-xylulose-1-phosphate [cytosol]
   Genes: ALDOC

1283. draw_prot_P0C869
   87.9771 prot_pool -> prot_P0C869  (extracellular)
   Genes: PLA2G4B

1284. (No6) (HMR_0643No6)
   pmet_HMR_0643 [cytosol] + 1.32749e-08 prot_P0C869 [extracellular] -> 1-acyl-PE pool [cytosol] + fatty acid-LD-PE pool [cytosol]
   Genes: PLA2G4B

1285. (No6) (HMR_7603No6)
   1.32749e-08 prot_P0C869 [extracellular] + pmet_HMR_7603 [cytosol] -> 1-(1-alkenyl)-sn-glycero-3-phosphoethanolamine [cytosol] + fatty acid-LD-TG2 pool [cytosol]
   Genes: PLA2G4B

1286. (No6) (HMR_7615No6)
   1.32749e-08 prot_P0C869 [extracellular] + pmet_HMR_7615 [cytosol] -> 1-organyl-2-lyso-sn-glycero-3-phosphocholine [cytosol] + fatty acid-LD-TG2 pool [cytosol]
   Genes: PLA2G4B

1287. draw_prot_P0DMM9
   34.1959 prot_pool -> prot_P0DMM9  (extracellular)
   Genes: SULT1A3

1288. (No4) (HMR_8534No4)
   pmet_HMR_8534 [cytosol] + 0.00224014 prot_P0DMM9 [extracellular] -> 3,5,3-triiodothyronine-4-sulfate [cytosol] + PAP [cytosol]
   Genes: SULT1A3

1289. draw_prot_P0DMN0
   34.1959 prot_pool -> prot_P0DMN0  (extracellular)
   Genes: SULT1A4

1290. (No3) (HMR_8534No3)
   pmet_HMR_8534 [cytosol] + 0.00224014 prot_P0DMN0 [extracellular] -> 3,5,3-triiodothyronine-4-sulfate [cytosol] + PAP [cytosol]
   Genes: SULT1A4

1291. draw_prot_P0DP23
   16.8374 prot_pool -> prot_P0DP23  (extracellular)
   Genes: CALM1

1292. (No6) (HMR_9488No6)
   pmet_HMR_9488 [cytosol] + 1.14548e-05 prot_P0DP23 [extracellular] -> [phosphorylase A] [cytosol] + 4 ADP [cytosol]
   Genes: CALM1

1293. draw_prot_P10176
   7.57906 prot_pool -> prot_P10176  (extracellular)
   Genes: COX8A

1294. (No11) (HMR_6914No11)
   pmet_HMR_6914 [mitochondria] + 9.25926e-05 prot_P10176 [extracellular] -> 4 ferricytochrome C [mitochondria] + 4 H+ [cytosol] + 2 H2O [mitochondria]
   Genes: COX8A

1295. draw_prot_P10253
   105.323 prot_pool -> prot_P10253  (extracellular)
   Genes: GAA

1296. (No1) (HMR_3989No1)
   pmet_HMR_3989 + 1.26263e-05 prot_P10253 -> 2 glucose  (extracellular)
   Genes: GAA

1297. (No1) (HMR_4303No1)
   3.28731e-07 prot_P10253 + pmet_HMR_4303 -> fructose + glucose  (extracellular)
   Genes: GAA

1298. draw_prot_P10398
   67.5849 prot_pool -> prot_P10398  (extracellular)
   Genes: ARAF

1299. (No45) (HMR_9577No45)
   pmet_HMR_9577 [cytosol] + 1.73611 prot_P10398 [extracellular] -> ADP [cytosol] + phosphoprotein [cytosol]
   Genes: ARAF

1300. draw_prot_P10515
   68.9962 prot_pool -> prot_P10515  (extracellular)
   Genes: DLAT

1301. (No4) (HMR_4137No4)
   pmet_HMR_4137 [mitochondria] + 4.29553e-06 prot_P10515 [extracellular] -> acetyl-CoA [mitochondria] + CO2 [mitochondria] + H+ [mitochondria] + NADH [mitochondria]
   Genes: DLAT

1302. draw_prot_P10586
   212.877 prot_pool -> prot_P10586  (extracellular)
   Genes: PTPRF

1303. (No33) (HMR_7618No33)
   pmet_HMR_7618 [cytosol] + 1.07666e-06 prot_P10586 [extracellular] -> L-tyrosine [cytosol] + Pi [cytosol]
   Genes: PTPRF

1304. draw_prot_P10599
   11.7373 prot_pool -> prot_P10599  (extracellular)
   Genes: TXN

1305. (No2) (HMR_4611No2)
   pmet_HMR_4611 [cytosol] + 0.000957854 prot_P10599 [extracellular] -> dATP [cytosol] + H2O [cytosol] + oxidized thioredoxin [cytosol]
   Genes: TXN

1306. (No2) (HMR_4612No2)
   0.000957854 prot_P10599 [extracellular] + pmet_HMR_4612 [cytosol] -> dADP [cytosol] + H2O [cytosol] + oxidized thioredoxin [cytosol]
   Genes: TXN

1307. (No2) (HMR_4614No2)
   0.000957854 prot_P10599 [extracellular] + pmet_HMR_4614 [cytosol] -> dGTP [cytosol] + H2O [cytosol] + oxidized thioredoxin [cytosol]
   Genes: TXN

1308. (No2) (HMR_4615No2)
   0.000957854 prot_P10599 [extracellular] + pmet_HMR_4615 [cytosol] -> dGDP [cytosol] + H2O [cytosol] + oxidized thioredoxin [cytosol]
   Genes: TXN

1309. (No2) (HMR_4617No2)
   0.000957854 prot_P10599 [extracellular] + pmet_HMR_4617 [cytosol] -> dCTP [cytosol] + H2O [cytosol] + oxidized thioredoxin [cytosol]
   Genes: TXN

1310. (No2) (HMR_4618No2)
   0.000957854 prot_P10599 [extracellular] + pmet_HMR_4618 [cytosol] -> dUTP [cytosol] + H2O [cytosol] + oxidized thioredoxin [cytosol]
   Genes: TXN

1311. (No2) (HMR_4619No2)
   0.000957854 prot_P10599 [extracellular] + pmet_HMR_4619 [cytosol] -> dCDP [cytosol] + H2O [cytosol] + oxidized thioredoxin [cytosol]
   Genes: TXN

1312. (No2) (HMR_4621No2)
   0.000957854 prot_P10599 [extracellular] + pmet_HMR_4621 [cytosol] -> dUDP [cytosol] + H2O [cytosol] + oxidized thioredoxin [cytosol]
   Genes: TXN

1313. draw_prot_P10606
   13.6956 prot_pool -> prot_P10606  (extracellular)
   Genes: COX5B

1314. (No8) (HMR_6914No8)
   pmet_HMR_6914 [mitochondria] + 9.25926e-05 prot_P10606 [extracellular] -> 4 ferricytochrome C [mitochondria] + 4 H+ [cytosol] + 2 H2O [mitochondria]
   Genes: COX5B

1315. draw_prot_P10632
   55.8241 prot_pool -> prot_P10632  (extracellular)
   Genes: CYP2C8

1316. (No4) (HMR_7940No4)
   pmet_HMR_7940 [endoplasmic reticulum] + 2.17865e-05 prot_P10632 [extracellular] -> estrone [endoplasmic reticulum] + formate [endoplasmic reticulum] + 2 H2O [endoplasmic reticulum] + NADP+ [endoplasmic reticulum]
   Genes: CYP2C8

1317. (No4) (HMR_7941No4)
   2.17865e-05 prot_P10632 [extracellular] + pmet_HMR_7941 [endoplasmic reticulum] -> estradiol-17beta [endoplasmic reticulum] + formate [endoplasmic reticulum] + 2 H2O [endoplasmic reticulum] + NADP+ [endoplasmic reticulum]
   Genes: CYP2C8

1318. (No4) (HMR_6657No4)
   2.17865e-05 prot_P10632 [extracellular] + pmet_HMR_6657 [cytosol] -> 18-hydroxy-all-trans-retinoate [cytosol] + H2O [cytosol] + NADP+ [cytosol]
   Genes: CYP2C8

1319. (No4) (HMR_6658No4)
   2.17865e-05 prot_P10632 [extracellular] + pmet_HMR_6658 [endoplasmic reticulum] -> 18-hydroxy-all-trans-retinoate [endoplasmic reticulum] + H2O [endoplasmic reticulum] + NADP+ [endoplasmic reticulum]
   Genes: CYP2C8

1320. draw_prot_P10644
   42.9813 prot_pool -> prot_P10644  (extracellular)
   Genes: PRKAR1A

1321. (No92) (HMR_9577No92)
   pmet_HMR_9577 [cytosol] + 2.13675e-06 prot_P10644 [extracellular] -> ADP [cytosol] + phosphoprotein [cytosol]
   Genes: PRKAR1A

1322. draw_prot_P10696
   57.3766 prot_pool -> prot_P10696  (extracellular)
   Genes: ALPG

1323. (No3) (HMR_4390No3)
   pmet_HMR_4390 + 2.86074e-07 prot_P10696 -> glycerone + Pi  (extracellular)
   Genes: ALPG

1324. (reversible) (No3) (HMR_4390_REVNo3)
   2.86074e-07 prot_P10696 + pmet_HMR_4390_REV -> DHAP + H2O  (extracellular)
   Genes: ALPG

1325. draw_prot_P10746
   28.6274 prot_pool -> prot_P10746  (extracellular)
   Genes: UROS

1326. draw_prot_P10768
   31.4624 prot_pool -> prot_P10768  (extracellular)
   Genes: ESD

1327. draw_prot_P11117
   48.3439 prot_pool -> prot_P11117  (extracellular)
   Genes: ACP2

1328. (No3) (HMR_9569No3)
   pmet_HMR_9569 + 1.15741e-06 prot_P11117 -> Pi + PNP  (extracellular)
   Genes: ACP2

1329. draw_prot_P11172
   52.2211 prot_pool -> prot_P11172  (extracellular)
   Genes: UMPS

1330. draw_prot_P11177
   39.2331 prot_pool -> prot_P11177  (extracellular)
   Genes: PDHB

1331. (No5) (HMR_4137No5)
   pmet_HMR_4137 [mitochondria] + 3.97393e-06 prot_P11177 [extracellular] -> acetyl-CoA [mitochondria] + CO2 [mitochondria] + H+ [mitochondria] + NADH [mitochondria]
   Genes: PDHB

1332. (No2) (HMR_6410No2)
   3.97393e-06 prot_P11177 [extracellular] + pmet_HMR_6410 [mitochondria] -> CO2 [mitochondria] + S-acetyldihydrolipoamide [mitochondria]
   Genes: PDHB

1333. draw_prot_P11182
   53.4865 prot_pool -> prot_P11182  (extracellular)
   Genes: DBT

1334. draw_prot_P11216
   96.6949 prot_pool -> prot_P11216  (extracellular)
   Genes: PYGB

1335. (No2) (HMR_5398No2)
   pmet_HMR_5398 [cytosol] + 0.277778 prot_P11216 [extracellular] -> 3 glucose-1-phosphate [cytosol] + glycogenin G4G4 [cytosol]
   Genes: PYGB

1336. (No2) (HMR_5401No2)
   0.277778 prot_P11216 [extracellular] + pmet_HMR_5401 [cytosol] -> 7 glucose-1-phosphate [cytosol] + glycogenin [cytosol]
   Genes: PYGB

1337. draw_prot_P11274
   142.818 prot_pool -> prot_P11274  (extracellular)
   Genes: BCR

1338. (No267) (HMR_9577No267)
   pmet_HMR_9577 [cytosol] + 1.73611 prot_P11274 [extracellular] -> ADP [cytosol] + phosphoprotein [cytosol]
   Genes: BCR

1339. draw_prot_P11309
   45.4122 prot_pool -> prot_P11309  (extracellular)
   Genes: PIM1

1340. (No157) (HMR_9577No157)
   pmet_HMR_9577 [cytosol] + 1.73611 prot_P11309 [extracellular] -> ADP [cytosol] + phosphoprotein [cytosol]
   Genes: PIM1

1341. draw_prot_P11310
   46.5878 prot_pool -> prot_P11310  (extracellular)
   Genes: ACADM

1342. (No2) (HMR_3212No2)
   pmet_HMR_3212 [mitochondria] + 1.44676e-05 prot_P11310 [extracellular] -> acrylyl-CoA [mitochondria] + FADH2 [mitochondria]
   Genes: ACADM

1343. (No2) (HMR_3163No2)
   1.44676e-05 prot_P11310 [extracellular] + pmet_HMR_3163 [mitochondria] -> crotonyl-CoA [mitochondria] + FADH2 [mitochondria]
   Genes: ACADM

1344. (No6) (HMR_4480No6)
   1.44676e-05 prot_P11310 [extracellular] + pmet_HMR_4480 [cytosol] -> ATP [cytosol] + dAMP [cytosol]
   Genes: ACADM

1345. (No2) (HMR_3444No2)
   1.44676e-05 prot_P11310 [extracellular] + pmet_HMR_3444 [mitochondria] -> 2-trans-cis,cis,cis,cis-4,8,11,14-eicosapentaenoyl-CoA [mitochondria] + FADH2 [mitochondria]
   Genes: ACADM

1346. (No2) (HMR_3448No2)
   1.44676e-05 prot_P11310 [extracellular] + pmet_HMR_3448 [mitochondria] -> FADH2 [mitochondria] + trans-2-cis,cis,cis-8,11,14-eicosatetraenoyl-CoA [mitochondria]
   Genes: ACADM

1347. (No2) (HMR_3452No2)
   1.44676e-05 prot_P11310 [extracellular] + pmet_HMR_3452 [mitochondria] -> (2E,6Z,9Z,12Z)-octadecatetraenoyl-CoA [mitochondria] + FADH2 [mitochondria]
   Genes: ACADM

1348. (No2) (HMR_3456No2)
   1.44676e-05 prot_P11310 [extracellular] + pmet_HMR_3456 [mitochondria] -> (2E,4Z,7Z,10Z)-hexadecatetraenoyl-CoA [mitochondria] + H2O2 [mitochondria]
   Genes: ACADM

1349. (No2) (HMR_3107No2)
   1.44676e-05 prot_P11310 [extracellular] + pmet_HMR_3107 [mitochondria] -> (2E)-docosenoyl-CoA [mitochondria] + FADH2 [mitochondria]
   Genes: ACADM

1350. (No2) (HMR_3111No2)
   1.44676e-05 prot_P11310 [extracellular] + pmet_HMR_3111 [mitochondria] -> (2E)-eicosenoyl-CoA [mitochondria] + FADH2 [mitochondria]
   Genes: ACADM

1351. (No2) (HMR_3115No2)
   1.44676e-05 prot_P11310 [extracellular] + pmet_HMR_3115 [mitochondria] -> (2E)-octadecenoyl-CoA [mitochondria] + FADH2 [mitochondria]
   Genes: ACADM

1352. (No2) (HMR_3121No2)
   1.44676e-05 prot_P11310 [extracellular] + pmet_HMR_3121 [mitochondria] -> (2E)-hexadecenoyl-CoA [mitochondria] + FADH2 [mitochondria]
   Genes: ACADM

1353. (No2) (HMR_3128No2)
   1.44676e-05 prot_P11310 [extracellular] + pmet_HMR_3128 [mitochondria] -> (2E)-tetradecenoyl-CoA [mitochondria] + FADH2 [mitochondria]
   Genes: ACADM

1354. (No2) (HMR_3135No2)
   1.44676e-05 prot_P11310 [extracellular] + pmet_HMR_3135 [mitochondria] -> (2E)-dodecenoyl-CoA [mitochondria] + FADH2 [mitochondria]
   Genes: ACADM

1355. (No1) (HMR_3142No1)
   2.37417e-05 prot_P11310 [extracellular] + pmet_HMR_3142 [mitochondria] -> (2E)-decenoyl-CoA [mitochondria] + FADH2 [mitochondria]
   Genes: ACADM

1356. (No1) (HMR_3149No1)
   1.44676e-05 prot_P11310 [extracellular] + pmet_HMR_3149 [mitochondria] -> (2E)-octenoyl-CoA [mitochondria] + FADH2 [mitochondria]
   Genes: ACADM

1357. (No5) (HMR_3398No5)
   1.44676e-05 prot_P11310 [extracellular] + pmet_HMR_3398 [mitochondria] -> 7 acetyl-CoA [mitochondria] + 5 FADH2 [mitochondria] + 6 H+ [mitochondria] + 6 NADH [mitochondria]
   Genes: ACADM

1358. (No5) (HMR_3406No5)
   1.44676e-05 prot_P11310 [extracellular] + pmet_HMR_3406 [mitochondria] -> 9 acetyl-CoA [mitochondria] + 7 FADH2 [mitochondria] + 8 H+ [mitochondria] + 8 NADH [mitochondria]
   Genes: ACADM

1359. (No5) (HMR_3407No5)
   1.44676e-05 prot_P11310 [extracellular] + pmet_HMR_3407 [mitochondria] -> 9 acetyl-CoA [mitochondria] + 7 FADH2 [mitochondria] + 8 H+ [mitochondria] + 8 NADH [mitochondria]
   Genes: ACADM

1360. (No5) (HMR_3408No5)
   1.44676e-05 prot_P11310 [extracellular] + pmet_HMR_3408 [mitochondria] -> 9 acetyl-CoA [mitochondria] + 7 FADH2 [mitochondria] + 8 H+ [mitochondria] + 8 NADH [mitochondria]
   Genes: ACADM

1361. (No5) (HMR_3409No5)
   1.44676e-05 prot_P11310 [extracellular] + pmet_HMR_3409 [mitochondria] -> 9 acetyl-CoA [mitochondria] + 6 FADH2 [mitochondria] + 8 H+ [mitochondria] + 8 NADH [mitochondria]
   Genes: ACADM

1362. (No5) (HMR_3411No5)
   1.44676e-05 prot_P11310 [extracellular] + pmet_HMR_3411 [mitochondria] -> 10 acetyl-CoA [mitochondria] + 8 FADH2 [mitochondria] + 9 H+ [mitochondria] + 9 NADH [mitochondria]
   Genes: ACADM

1363. (No5) (HMR_3413No5)
   1.44676e-05 prot_P11310 [extracellular] + pmet_HMR_3413 [mitochondria] -> 10 acetyl-CoA [mitochondria] + 7 FADH2 [mitochondria] + 9 H+ [mitochondria] + 9 NADH [mitochondria]
   Genes: ACADM

1364. (No5) (HMR_3414No5)
   1.44676e-05 prot_P11310 [extracellular] + pmet_HMR_3414 [mitochondria] -> 10 acetyl-CoA [mitochondria] + 6 FADH2 [mitochondria] + 9 H+ [mitochondria] + 9 NADH [mitochondria]
   Genes: ACADM

1365. (No5) (HMR_3416No5)
   1.44676e-05 prot_P11310 [extracellular] + pmet_HMR_3416 [mitochondria] -> 11 acetyl-CoA [mitochondria] + 9 FADH2 [mitochondria] + 10 H+ [mitochondria] + 10 NADH [mitochondria]
   Genes: ACADM

1366. (No5) (HMR_3421No5)
   1.44676e-05 prot_P11310 [extracellular] + pmet_HMR_3421 [mitochondria] -> 11 acetyl-CoA [mitochondria] + 6 FADH2 [mitochondria] + 10 H+ [mitochondria] + 10 NADH [mitochondria]
   Genes: ACADM

1367. (No5) (HMR_3422No5)
   1.44676e-05 prot_P11310 [extracellular] + pmet_HMR_3422 [mitochondria] -> 11 acetyl-CoA [mitochondria] + 5 FADH2 [mitochondria] + 10 H+ [mitochondria] + 10 NADH [mitochondria]
   Genes: ACADM

1368. (No5) (HMR_3423No5)
   1.44676e-05 prot_P11310 [extracellular] + pmet_HMR_3423 [mitochondria] -> 10 acetyl-CoA [mitochondria] + 7 FADH2 [mitochondria] + 9 H+ [mitochondria] + 9 NADH [mitochondria]
   Genes: ACADM

1369. (No5) (HMR_3424No5)
   1.44676e-05 prot_P11310 [extracellular] + pmet_HMR_3424 [mitochondria] -> 11 acetyl-CoA [mitochondria] + 8 FADH2 [mitochondria] + 10 H+ [mitochondria] + 10 NADH [mitochondria]
   Genes: ACADM

1370. (No5) (HMR_3425No5)
   1.44676e-05 prot_P11310 [extracellular] + pmet_HMR_3425 [mitochondria] -> 11 acetyl-CoA [mitochondria] + 7 FADH2 [mitochondria] + 10 H+ [mitochondria] + 10 NADH [mitochondria]
   Genes: ACADM

1371. (No5) (HMR_3426No5)
   1.44676e-05 prot_P11310 [extracellular] + pmet_HMR_3426 [mitochondria] -> 9 acetyl-CoA [mitochondria] + 5 FADH2 [mitochondria] + 8 H+ [mitochondria] + 8 NADH [mitochondria]
   Genes: ACADM

1372. (No5) (HMR_9719No5)
   1.44676e-05 prot_P11310 [extracellular] + pmet_HMR_9719 [mitochondria] -> 9 acetyl-CoA [mitochondria] + 4 FADH2 [mitochondria] + 8 H+ [mitochondria] + 8 NADH [mitochondria]
   Genes: ACADM

1373. (No5) (HMR_3427No5)
   1.44676e-05 prot_P11310 [extracellular] + pmet_HMR_3427 [mitochondria] -> 10 acetyl-CoA [mitochondria] + 5 FADH2 [mitochondria] + 9 H+ [mitochondria] + 9 NADH [mitochondria]
   Genes: ACADM

1374. (No5) (HMR_3428No5)
   1.44676e-05 prot_P11310 [extracellular] + pmet_HMR_3428 [mitochondria] -> 10 acetyl-CoA [mitochondria] + 4 FADH2 [mitochondria] + 9 H+ [mitochondria] + 9 NADH [mitochondria]
   Genes: ACADM

1375. (No5) (HMR_3429No5)
   1.44676e-05 prot_P11310 [extracellular] + pmet_HMR_3429 [mitochondria] -> 11 acetyl-CoA [mitochondria] + 5 FADH2 [mitochondria] + 10 H+ [mitochondria] + 10 NADH [mitochondria]
   Genes: ACADM

1376. (No5) (HMR_3430No5)
   1.44676e-05 prot_P11310 [extracellular] + pmet_HMR_3430 [mitochondria] -> 11 acetyl-CoA [mitochondria] + 4 FADH2 [mitochondria] + 10 H+ [mitochondria] + 10 NADH [mitochondria]
   Genes: ACADM

1377. (No5) (HMR_3431No5)
   1.44676e-05 prot_P11310 [extracellular] + pmet_HMR_3431 [mitochondria] -> 10 acetyl-CoA [mitochondria] + 6 FADH2 [mitochondria] + 9 H+ [mitochondria] + 9 NADH [mitochondria]
   Genes: ACADM

1378. (No5) (HMR_3432No5)
   1.44676e-05 prot_P11310 [extracellular] + pmet_HMR_3432 [mitochondria] -> 11 acetyl-CoA [mitochondria] + 7 FADH2 [mitochondria] + 10 H+ [mitochondria] + 10 NADH [mitochondria]
   Genes: ACADM

1379. (No5) (HMR_3433No5)
   1.44676e-05 prot_P11310 [extracellular] + pmet_HMR_3433 [mitochondria] -> 11 acetyl-CoA [mitochondria] + 6 FADH2 [mitochondria] + 10 H+ [mitochondria] + 10 NADH [mitochondria]
   Genes: ACADM

1380. (No2) (HMR_3170No2)
   1.44676e-05 prot_P11310 [extracellular] + pmet_HMR_3170 [mitochondria] -> (2E)-heneicosenoyl-CoA [mitochondria] + FADH2 [mitochondria]
   Genes: ACADM

1381. (No2) (HMR_3174No2)
   1.44676e-05 prot_P11310 [extracellular] + pmet_HMR_3174 [mitochondria] -> (2E)-nonadecenoyl-CoA [mitochondria] + FADH2 [mitochondria]
   Genes: ACADM

1382. (No2) (HMR_3178No2)
   1.44676e-05 prot_P11310 [extracellular] + pmet_HMR_3178 [mitochondria] -> (2E)-heptadecenoyl-CoA [mitochondria] + FADH2 [mitochondria]
   Genes: ACADM

1383. (No2) (HMR_3182No2)
   1.44676e-05 prot_P11310 [extracellular] + pmet_HMR_3182 [mitochondria] -> (2E)-pentadecenoyl-CoA [mitochondria] + FADH2 [mitochondria]
   Genes: ACADM

1384. (No2) (HMR_3186No2)
   1.44676e-05 prot_P11310 [extracellular] + pmet_HMR_3186 [mitochondria] -> (2E)-tridecenoyl-CoA [mitochondria] + FADH2 [mitochondria]
   Genes: ACADM

1385. (No1) (HMR_3190No1)
   1.44676e-05 prot_P11310 [extracellular] + pmet_HMR_3190 [mitochondria] -> (2E)-undecenoyl-CoA [mitochondria] + FADH2 [mitochondria]
   Genes: ACADM

1386. (No1) (HMR_3194No1)
   1.44676e-05 prot_P11310 [extracellular] + pmet_HMR_3194 [mitochondria] -> (2E)-nonenoyl-CoA [mitochondria] + FADH2 [mitochondria]
   Genes: ACADM

1387. (No1) (HMR_3198No1)
   1.44676e-05 prot_P11310 [extracellular] + pmet_HMR_3198 [mitochondria] -> (2E)-heptenoyl-CoA [mitochondria] + FADH2 [mitochondria]
   Genes: ACADM

1388. (No2) (HMR_3240No2)
   1.44676e-05 prot_P11310 [extracellular] + pmet_HMR_3240 [mitochondria] -> FADH2 [mitochondria] + trans,cis-2,13-eicosadienoyl-CoA [mitochondria]
   Genes: ACADM

1389. (No2) (HMR_3244No2)
   1.44676e-05 prot_P11310 [extracellular] + pmet_HMR_3244 [mitochondria] -> FADH2 [mitochondria] + trans,cis-octadeca-2,11-dienoyl-CoA [mitochondria]
   Genes: ACADM

1390. (No2) (HMR_3250No2)
   1.44676e-05 prot_P11310 [extracellular] + pmet_HMR_3250 [mitochondria] -> FADH2 [mitochondria] + trans,cis-hexadeca-2,9-dienoyl-CoA [mitochondria]
   Genes: ACADM

1391. (No2) (HMR_3258No2)
   1.44676e-05 prot_P11310 [extracellular] + pmet_HMR_3258 [mitochondria] -> FADH2 [mitochondria] + trans,cis-myristo-2,7-dienoyl-CoA [mitochondria]
   Genes: ACADM

1392. draw_prot_P11362
   91.8671 prot_pool -> prot_P11362  (extracellular)
   Genes: FGFR1

1393. (No13) (HMR_7617No13)
   pmet_HMR_7617 [cytosol] + 5.05051e-06 prot_P11362 [extracellular] -> tyrosine-phosphate [cytosol] + ADP [cytosol]
   Genes: FGFR1

1394. draw_prot_P11413
   59.2561 prot_pool -> prot_P11413  (extracellular)
   Genes: G6PD

1395. draw_prot_P11498
   129.632 prot_pool -> prot_P11498  (extracellular)
   Genes: PC

1396. draw_prot_P11586
   101.558 prot_pool -> prot_P11586  (extracellular)
   Genes: MTHFD1

1397. draw_prot_P11766
   39.7237 prot_pool -> prot_P11766  (extracellular)
   Genes: ADH5

1398. (No3) (HMR_3905No3)
   pmet_HMR_3905 [cytosol] + 1.52877e-07 prot_P11766 [extracellular] -> acetaldehyde [cytosol] + H+ [cytosol] + NADH [cytosol]
   Genes: ADH5

1399. (No2) (HMR_8502No2)
   5.44662e-07 prot_P11766 [extracellular] + pmet_HMR_8502 [cytosol] -> D-lactaldehyde [cytosol] + GSH [cytosol] + NAD+ [cytosol]
   Genes: ADH5

1400. (No3) (HMR_8507No3)
   1.52877e-07 prot_P11766 [extracellular] + pmet_HMR_8507 [cytosol] -> D-lactaldehyde [cytosol] + H+ [cytosol] + NADH [cytosol]
   Genes: ADH5

1401. (No3) (HMR_8508No3)
   1.52877e-07 prot_P11766 [extracellular] + pmet_HMR_8508 [cytosol] -> H+ [cytosol] + lactaldehyde [cytosol] + NADH [cytosol]
   Genes: ADH5

1402. (No2) (HMR_8530No2)
   1.52877e-07 prot_P11766 [extracellular] + pmet_HMR_8530 [cytosol] -> formylglutathione [cytosol] + H+ [cytosol] + NADH [cytosol]
   Genes: ADH5

1403. (No2) (HMR_1129No2)
   1.52877e-07 prot_P11766 [extracellular] + pmet_HMR_1129 [cytosol] -> 20-oxo-LTB4 [cytosol] + H+ [cytosol] + NADH [cytosol]
   Genes: ADH5

1404. (No2) (HMR_1130No2)
   1.52877e-07 prot_P11766 [extracellular] + pmet_HMR_1130 [mitochondria] -> 20-oxo-LTB4 [mitochondria] + H+ [mitochondria] + NADH [mitochondria]
   Genes: ADH5

1405. (No2) (HMR_1131No2)
   1.52877e-07 prot_P11766 [extracellular] + pmet_HMR_1131 [endoplasmic reticulum] -> 20-oxo-LTB4 [endoplasmic reticulum] + H+ [endoplasmic reticulum] + NADH [endoplasmic reticulum]
   Genes: ADH5

1406. (No2) (HMR_0453No2)
   5.77741e-08 prot_P11766 [extracellular] + pmet_HMR_0453 [cytosol] -> glycerol [cytosol] + NADP+ [cytosol]
   Genes: ADH5

1407. (No4) (HMR_6631No4)
   1.52877e-07 prot_P11766 [extracellular] + pmet_HMR_6631 [cytosol] -> H+ [cytosol] + NADH [cytosol] + retinal [cytosol]
   Genes: ADH5

1408. (No4) (HMR_6633No4)
   1.52877e-07 prot_P11766 [extracellular] + pmet_HMR_6633 [endoplasmic reticulum] -> H+ [endoplasmic reticulum] + NADH [endoplasmic reticulum] + retinal [endoplasmic reticulum]
   Genes: ADH5

1409. (No3) (HMR_4202No3)
   1.52877e-07 prot_P11766 [extracellular] + pmet_HMR_4202 [cytosol] -> formaldehyde [cytosol] + H+ [cytosol] + NADH [cytosol]
   Genes: ADH5

1410. (reversible) (No2) (HMR_8502_REVNo2)
   1.52877e-07 prot_P11766 [extracellular] + pmet_HMR_8502_REV [cytosol] -> (R)-S-lactoylglutathione [cytosol] + H+ [cytosol] + NADH [cytosol]
   Genes: ADH5

1411. (reversible) (No2) (HMR_8530_REVNo2)
   5.44662e-07 prot_P11766 [extracellular] + pmet_HMR_8530_REV [cytosol] -> formaldehyde [cytosol] + GSH [cytosol] + NAD+ [cytosol]
   Genes: ADH5

1412. (reversible) (No2) (HMR_1129_REVNo2)
   5.44662e-07 prot_P11766 [extracellular] + pmet_HMR_1129_REV [cytosol] -> 20-OH-LTB4 [cytosol] + NAD+ [cytosol]
   Genes: ADH5

1413. (reversible) (No2) (HMR_1130_REVNo2)
   5.44662e-07 prot_P11766 [extracellular] + pmet_HMR_1130_REV [mitochondria] -> 20-OH-LTB4 [mitochondria] + NAD+ [mitochondria]
   Genes: ADH5

1414. (reversible) (No2) (HMR_1131_REVNo2)
   5.44662e-07 prot_P11766 [extracellular] + pmet_HMR_1131_REV [endoplasmic reticulum] -> 20-OH-LTB4 [endoplasmic reticulum] + NAD+ [endoplasmic reticulum]
   Genes: ADH5

1415. (reversible) (No2) (HMR_0453_REVNo2)
   9.812e-07 prot_P11766 [extracellular] + pmet_HMR_0453_REV [cytosol] -> glyceraldehyde [cytosol] + H+ [cytosol] + NADPH [cytosol]
   Genes: ADH5

1416. draw_prot_P11801
   48.0348 prot_pool -> prot_P11801  (extracellular)
   Genes: PSKH1

1417. (No199) (HMR_9577No199)
   pmet_HMR_9577 [cytosol] + 1.73611 prot_P11801 [extracellular] -> ADP [cytosol] + phosphoprotein [cytosol]
   Genes: PSKH1

1418. draw_prot_P11802
   33.7296 prot_pool -> prot_P11802  (extracellular)
   Genes: CDK4

1419. (No151) (HMR_9577No151)
   pmet_HMR_9577 [cytosol] + 0.000992063 prot_P11802 [extracellular] -> ADP [cytosol] + phosphoprotein [cytosol]
   Genes: CDK4

1420. draw_prot_P11908
   34.7689 prot_pool -> prot_P11908  (extracellular)
   Genes: PRPS2

1421. (No1) (HMR_4052No1)
   pmet_HMR_4052 [cytosol] + 0.000420875 prot_P11908 [extracellular] -> AMP [cytosol] + PRPP [cytosol]
   Genes: PRPS2

1422. draw_prot_P11926
   51.1477 prot_pool -> prot_P11926  (extracellular)
   Genes: ODC1

1423. draw_prot_P12074
   12.1547 prot_pool -> prot_P12074  (extracellular)
   Genes: COX6A1

1424. (No2) (HMR_6914No2)
   pmet_HMR_6914 [mitochondria] + 9.25926e-05 prot_P12074 [extracellular] -> 4 ferricytochrome C [mitochondria] + 4 H+ [cytosol] + 2 H2O [mitochondria]
   Genes: COX6A1

1425. draw_prot_P12081
   57.4099 prot_pool -> prot_P12081  (extracellular)
   Genes: HARS1

1426. (No2) (HMR_5139No2)
   pmet_HMR_5139 [cytosol] + 6.94444e-06 prot_P12081 [extracellular] -> AMP [cytosol] + L-histidyl-tRNA(his) [cytosol] + PPi [cytosol]
   Genes: HARS1

1427. draw_prot_P12268
   55.8045 prot_pool -> prot_P12268  (extracellular)
   Genes: IMPDH2

1428. (No2) (HMR_4040No2)
   pmet_HMR_4040 [cytosol] + 0.000231481 prot_P12268 [extracellular] -> H+ [cytosol] + NADH [cytosol] + xanthosine-5-phosphate [cytosol]
   Genes: IMPDH2

1429. draw_prot_P12931
   59.8341 prot_pool -> prot_P12931  (extracellular)
   Genes: SRC

1430. (No64) (HMR_7617No64)
   pmet_HMR_7617 [cytosol] + 5.05051e-06 prot_P12931 [extracellular] -> tyrosine-phosphate [cytosol] + ADP [cytosol]
   Genes: SRC

1431. draw_prot_P13073
   19.5765 prot_pool -> prot_P13073  (extracellular)
   Genes: COX4I1

1432. (No6) (HMR_6914No6)
   pmet_HMR_6914 [mitochondria] + 9.25926e-05 prot_P13073 [extracellular] -> 4 ferricytochrome C [mitochondria] + 4 H+ [cytosol] + 2 H2O [mitochondria]
   Genes: COX4I1

1433. draw_prot_P13196
   70.5804 prot_pool -> prot_P13196  (extracellular)
   Genes: ALAS1

1434. draw_prot_P13497
   111.247 prot_pool -> prot_P13497  (extracellular)
   Genes: BMP1

1435. draw_prot_P13584
   58.9907 prot_pool -> prot_P13584  (extracellular)
   Genes: CYP4B1

1436. (No6) (HMR_7940No6)
   pmet_HMR_7940 [endoplasmic reticulum] + 2.17865e-05 prot_P13584 [extracellular] -> estrone [endoplasmic reticulum] + formate [endoplasmic reticulum] + 2 H2O [endoplasmic reticulum] + NADP+ [endoplasmic reticulum]
   Genes: CYP4B1

1437. (No6) (HMR_7941No6)
   2.17865e-05 prot_P13584 [extracellular] + pmet_HMR_7941 [endoplasmic reticulum] -> estradiol-17beta [endoplasmic reticulum] + formate [endoplasmic reticulum] + 2 H2O [endoplasmic reticulum] + NADP+ [endoplasmic reticulum]
   Genes: CYP4B1

1438. (No6) (HMR_6657No6)
   2.17865e-05 prot_P13584 [extracellular] + pmet_HMR_6657 [cytosol] -> 18-hydroxy-all-trans-retinoate [cytosol] + H2O [cytosol] + NADP+ [cytosol]
   Genes: CYP4B1

1439. (No6) (HMR_6658No6)
   2.17865e-05 prot_P13584 [extracellular] + pmet_HMR_6658 [endoplasmic reticulum] -> 18-hydroxy-all-trans-retinoate [endoplasmic reticulum] + H2O [endoplasmic reticulum] + NADP+ [endoplasmic reticulum]
   Genes: CYP4B1

1440. draw_prot_P13637
   111.747 prot_pool -> prot_P13637  (extracellular)
   Genes: ATP1A3

1441. (No40) (HMR_6916No40)
   pmet_HMR_6916 [mitochondria] + 9.25926e-05 prot_P13637 [extracellular] -> ATP [mitochondria] + 4 H+ [mitochondria] + H2O [mitochondria]
   Genes: ATP1A3

1442. (No1) (HMR_5295No1)
   9.25926e-05 prot_P13637 [extracellular] + pmet_HMR_5295 [cytosol] -> ADP [cytosol] + K+ [cytosol] + Na+ [extracellular] + Pi [cytosol]
   Genes: ATP1A3

1443. (No1) (HMR_5429No1)
   0.000185185 prot_P13637 [extracellular] + pmet_HMR_5429 [cytosol] -> ADP [cytosol] + 2 K+ [cytosol] + 3 Na+ [extracellular] + Pi [cytosol]
   Genes: ATP1A3

1444. draw_prot_P13639
   95.3373 prot_pool -> prot_P13639  (extracellular)
   Genes: EEF2

1445. (No10) (HMR_4136No10)
   pmet_HMR_4136 + 0.00015873 prot_P13639 -> GDP + Pi  (extracellular)
   Genes: EEF2

1446. draw_prot_P13674
   61.0486 prot_pool -> prot_P13674  (extracellular)
   Genes: P4HA1

1447. (No2) (HMR_4777No2)
   pmet_HMR_4777 [mitochondria] + 3.56125e-05 prot_P13674 [extracellular] -> CO2 [mitochondria] + succinate [mitochondria] + trans-4-hydroxy-L-proline [mitochondria]
   Genes: P4HA1

1448. draw_prot_P13716
   36.2947 prot_pool -> prot_P13716  (extracellular)
   Genes: ALAD

1449. draw_prot_P13804
   35.0792 prot_pool -> prot_P13804  (extracellular)
   Genes: ETFA

1450. (No2) (HMR_6911No2)
   pmet_HMR_6911 [mitochondria] + 3.4125e-06 prot_P13804 [extracellular] -> FAD [mitochondria] + ubiquinol [mitochondria]
   Genes: ETFA

1451. (reversible) (No2) (HMR_6911_REVNo2)
   3.4125e-06 prot_P13804 [extracellular] + pmet_HMR_6911_REV [mitochondria] -> FADH2 [mitochondria] + ubiquinone [mitochondria]
   Genes: ETFA

1452. draw_prot_P13807
   83.7847 prot_pool -> prot_P13807  (extracellular)
   Genes: GYS1

1453. (No2) (HMR_5396No2)
   pmet_HMR_5396 [cytosol] + 1.01626e-06 prot_P13807 [extracellular] -> glycogenin G11 [cytosol] + 3 UDP [cytosol]
   Genes: GYS1

1454. (No1) (HMR_9727No1)
   1.01626e-06 prot_P13807 [extracellular] + pmet_HMR_9727 [cytosol] -> UDP [cytosol] + glycogen [cytosol]
   Genes: GYS1

1455. draw_prot_P13861
   45.518 prot_pool -> prot_P13861  (extracellular)
   Genes: PRKAR2A

1456. (No103) (HMR_9577No103)
   pmet_HMR_9577 [cytosol] + 2.13675e-06 prot_P13861 [extracellular] -> ADP [cytosol] + phosphoprotein [cytosol]
   Genes: PRKAR2A

1457. draw_prot_P13929
   46.9864 prot_pool -> prot_P13929  (extracellular)
   Genes: ENO3

1458. (No2) (HMR_4363No2)
   pmet_HMR_4363 [cytosol] + 3.40081e-06 prot_P13929 [extracellular] -> H2O [cytosol] + PEP [cytosol]
   Genes: ENO3

1459. (reversible) (No2) (HMR_4363_REVNo2)
   3.40081e-06 prot_P13929 [extracellular] + pmet_HMR_4363_REV [cytosol] -> 2-phospho-D-glycerate [cytosol]
   Genes: ENO3

1460. draw_prot_P13984
   28.3799 prot_pool -> prot_P13984  (extracellular)
   Genes: GTF2F2

1461. (No136) (HMR_6916No136)
   pmet_HMR_6916 [mitochondria] + 8.16993e-06 prot_P13984 [extracellular] -> ATP [mitochondria] + 4 H+ [mitochondria] + H2O [mitochondria]
   Genes: GTF2F2

1462. draw_prot_P13995
   37.8948 prot_pool -> prot_P13995  (extracellular)
   Genes: MTHFD2

1463. (No1) (HMR_4340No1)
   pmet_HMR_4340 [mitochondria] + 2.07297e-06 prot_P13995 [extracellular] -> 10-formyl-THF [mitochondria] + ADP [mitochondria] + Pi [mitochondria]
   Genes: MTHFD2

1464. (No1) (HMR_4440No1)
   2.07297e-06 prot_P13995 [extracellular] + pmet_HMR_4440 [mitochondria] -> 5,10-methylene-THF [mitochondria] + NAD+ [mitochondria]
   Genes: MTHFD2

1465. (No1) (HMR_4505No1)
   2.07297e-06 prot_P13995 [extracellular] + pmet_HMR_4505 [mitochondria] -> 5,10-methenyl-THF [mitochondria] + H2O [mitochondria]
   Genes: MTHFD2

1466. (reversible) (No1) (HMR_4440_REVNo1)
   2.07297e-06 prot_P13995 [extracellular] + pmet_HMR_4440_REV [mitochondria] -> 5,10-methenyl-THF [mitochondria] + NADH [mitochondria]
   Genes: MTHFD2

1467. (reversible) (No1) (HMR_4505_REVNo1)
   2.07297e-06 prot_P13995 [extracellular] + pmet_HMR_4505_REV [mitochondria] -> 10-formyl-THF [mitochondria] + H+ [mitochondria]
   Genes: MTHFD2

1468. draw_prot_P14061
   34.9498 prot_pool -> prot_P14061  (extracellular)
   Genes: HSD17B1

1469. (No2) (HMR_7968No2)
   pmet_HMR_7968 [endoplasmic reticulum] + 4.78927e-05 prot_P14061 [extracellular] -> estradiol-17beta [endoplasmic reticulum] + NAD+ [endoplasmic reticulum]
   Genes: HSD17B1